Pathway: 2-Oxocarboxylic acid metabolism - Mycobacterium tuberculosis variant bovis BCG ATCC 35743
KEGG pathway mbx01210
Organism: Mycobacterium tuberculosis variant bovis BCG ATCC 35743 (Prokaryotes > Bacteria > Actinomycetota > Mycobacterium)
Derived from the reference map by orthology, which does not show that the pathway is active here.
Only part of this genome's gene assignments is listed here.
Class: Pathway map

## Valine/isoleucine biosynthesis, pyruvate => valine / 2-oxobutanoate => isoleucine (module M00019, complete in this genome)
1) Pyruvate => (S)-2-Acetolactate. (S)-2-Acetolactate + CO2 <=> 2 Pyruvate (R00226, EC 2.2.1.6). Catalysed by acetolactate synthase I/II/III large subunit: BCGT_2845, BCGT_3335, BCGT_3375; acetolactate synthase I/III small subunit: BCGT_2844.
2) (S)-2-Acetolactate <=> 3-Hydroxy-3-methyl-2-oxobutanoic acid (R05071, EC 1.1.1.86). Catalysed by ketol-acid reductoisomerase: BCGT_2843.
3) 3-Hydroxy-3-methyl-2-oxobutanoic acid => (R)-2,3-Dihydroxy-3-methylbutanoate. (R)-2,3-Dihydroxy-3-methylbutanoate + NADP+ <=> 3-Hydroxy-3-methyl-2-oxobutanoic acid + NADPH + H+ (R04440, EC 1.1.1.86). Catalysed by ketol-acid reductoisomerase: BCGT_2843.
  Alternative to steps 2-3: (S)-2-Acetolactate => (R)-2,3-Dihydroxy-3-methylbutanoate. (R)-2,3-Dihydroxy-3-methylbutanoate + NADP+ <=> (S)-2-Acetolactate + NADPH + H+ (R04439, EC 1.1.1.86). Catalysed by ketol-acid reductoisomerase: BCGT_2843.
4) (R)-2,3-Dihydroxy-3-methylbutanoate => 3-Methyl-2-oxobutanoic acid. (R)-2,3-Dihydroxy-3-methylbutanoate <=> 3-Methyl-2-oxobutanoic acid + H2O (R04441, EC 4.2.1.9). Catalysed by dihydroxy-acid dehydratase: BCGT_3989.
5) 3-Methyl-2-oxobutanoic acid <=> L-Valine. L-Valine + 2-Oxoglutarate <=> 3-Methyl-2-oxobutanoic acid + L-Glutamate (R01214, EC 2.6.1.42). Catalysed by branched-chain amino acid aminotransferase: BCGT_2027.
6) New starting compound: 2-Oxobutanoate => (S)-2-Aceto-2-hydroxybutanoate. Pyruvate + 2-Oxobutanoate <=> (S)-2-Aceto-2-hydroxybutanoate + CO2 (R08648, EC 2.2.1.6). Catalysed by acetolactate synthase I/II/III large subunit: BCGT_2845, BCGT_3335, BCGT_3375; acetolactate synthase I/III small subunit: BCGT_2844.
7) (S)-2-Aceto-2-hydroxybutanoate <=> (R)-3-Hydroxy-3-methyl-2-oxopentanoate (R05069, EC 1.1.1.86). Catalysed by ketol-acid reductoisomerase: BCGT_2843.
8) (R)-3-Hydroxy-3-methyl-2-oxopentanoate => (R)-2,3-Dihydroxy-3-methylpentanoate. (R)-2,3-Dihydroxy-3-methylpentanoate + NADP+ <=> (R)-3-Hydroxy-3-methyl-2-oxopentanoate + NADPH + H+ (R05068, EC 1.1.1.86). Catalysed by ketol-acid reductoisomerase: BCGT_2843.
9) (R)-2,3-Dihydroxy-3-methylpentanoate => (S)-3-Methyl-2-oxopentanoic acid. (R)-2,3-Dihydroxy-3-methylpentanoate <=> (S)-3-Methyl-2-oxopentanoic acid + H2O (R05070, EC 4.2.1.9). Catalysed by dihydroxy-acid dehydratase: BCGT_3989.
10) (S)-3-Methyl-2-oxopentanoic acid <=> L-Isoleucine. L-Isoleucine + 2-Oxoglutarate <=> (S)-3-Methyl-2-oxopentanoic acid + L-Glutamate (R02199, EC 2.6.1.42). Catalysed by branched-chain amino acid aminotransferase: BCGT_2027.

## Citrate cycle, first carbon oxidation, oxaloacetate => 2-oxoglutarate (module M00010, complete in this genome)
1) Oxaloacetate + Acetyl-CoA => Citrate. Citrate + CoA <=> Acetyl-CoA + H2O + Oxaloacetate (R00351, EC 2.3.3.1, 2.3.3.5). Catalysed by citrate synthase: BCGT_0697, BCGT_0704, BCGT_0959.
2) Citrate => Isocitrate. Citrate <=> cis-Aconitate + H2O (R01325, EC 4.2.1.3). Catalysed by aconitate hydratase: BCGT_1313. Then: Isocitrate <=> cis-Aconitate + H2O (R01900, EC 4.2.1.3). Catalysed by aconitate hydratase: BCGT_1313. Alternatively: Citrate <=> Isocitrate (R01324, EC 4.2.1.3). Catalysed by aconitate hydratase: BCGT_1313.
3) Isocitrate => 2-Oxoglutarate. Isocitrate + NADP+ <=> Oxalosuccinate + NADPH + H+ (R01899, EC 1.1.1.42). Catalysed by isocitrate dehydrogenase: BCGT_3205, BCGT_3859. Then: Oxalosuccinate <=> 2-Oxoglutarate + CO2 (R00268, EC 1.1.1.42). Catalysed by isocitrate dehydrogenase: BCGT_3205, BCGT_3859. Alternatively: Isocitrate + NADP+ <=> 2-Oxoglutarate + CO2 + NADPH + H+ (R00267, EC 1.1.1.42). Catalysed by isocitrate dehydrogenase: BCGT_3205, BCGT_3859.

## Ornithine biosynthesis, glutamate => ornithine (module M00028, complete in this genome)
1) L-Glutamate => N-Acetyl-L-glutamate. Acetyl-CoA + L-Glutamate <=> CoA + N-Acetyl-L-glutamate (R00259, EC 2.3.1.1). Catalysed by amino-acid N-acetyltransferase: BCGT_2579; glutamate N-acetyltransferase / amino-acid N-acetyltransferase: BCGT_1468; N-acetylglutamate synthase: BCGT_0200.
2) N-Acetyl-L-glutamate => N-Acetyl-L-glutamate 5-phosphate. ATP + N-Acetyl-L-glutamate <=> ADP + N-Acetyl-L-glutamate 5-phosphate (R02649, EC 2.7.2.8). Catalysed by acetylglutamate kinase: BCGT_1469.
3) N-Acetyl-L-glutamate 5-phosphate => N-Acetyl-L-glutamate 5-semialdehyde. N-Acetyl-L-glutamate 5-semialdehyde + Orthophosphate + NADP+ <=> N-Acetyl-L-glutamate 5-phosphate + NADPH + H+ (R03443, EC 1.2.1.38). Catalysed by N-acetyl-gamma-glutamyl-phosphate reductase: BCGT_1467.
4) N-Acetyl-L-glutamate 5-semialdehyde => N-Acetylornithine. N-Acetylornithine + 2-Oxoglutarate <=> N-Acetyl-L-glutamate 5-semialdehyde + L-Glutamate (R02283, EC 2.6.1.11). Catalysed by acetylornithine/N-succinyldiaminopimelate aminotransferase: BCGT_1470.
5) N-Acetylornithine => L-Ornithine. N-Acetylornithine + L-Glutamate <=> L-Ornithine + N-Acetyl-L-glutamate (R02282, EC 2.3.1.35). Catalysed by glutamate N-acetyltransferase / amino-acid N-acetyltransferase: BCGT_1468.

## Leucine biosynthesis, 2-oxoisovalerate => 2-oxoisocaproate (module M00432, complete in this genome)
1) 3-Methyl-2-oxobutanoic acid + Acetyl-CoA => alpha-Isopropylmalate. alpha-Isopropylmalate + CoA <=> Acetyl-CoA + 3-Methyl-2-oxobutanoic acid + H2O (R01213, EC 2.3.3.13). Catalysed by 2-isopropylmalate synthase: BCGT_3572.
2) alpha-Isopropylmalate => (2R,3S)-3-Isopropylmalate. alpha-Isopropylmalate <=> 2-Isopropylmaleate + H2O (R03968, EC 4.2.1.33). Catalysed by 3-isopropylmalate/(R)-2-methylmalate dehydratase large subunit: BCGT_2828; 3-isopropylmalate/(R)-2-methylmalate dehydratase small subunit: BCGT_2827. Then: (2R,3S)-3-Isopropylmalate <=> 2-Isopropylmaleate + H2O (R04001, EC 4.2.1.33). Catalysed by 3-isopropylmalate/(R)-2-methylmalate dehydratase large subunit: BCGT_2828; 3-isopropylmalate/(R)-2-methylmalate dehydratase small subunit: BCGT_2827.
3) (2R,3S)-3-Isopropylmalate => 4-Methyl-2-oxopentanoate. (2R,3S)-3-Isopropylmalate + NAD+ <=> (2S)-2-Isopropyl-3-oxosuccinate + NADH + H+ (R04426, EC 1.1.1.85). Catalysed by 3-isopropylmalate dehydrogenase: BCGT_2835. Then: 4-Methyl-2-oxopentanoate + CO2 <=> (2S)-2-Isopropyl-3-oxosuccinate (R01652). Non-enzymatic.

## Isoleucine biosynthesis, pyruvate => 2-oxobutanoate (module M00535, partly present)
1) Pyruvate => (R)-2-Methylmalate. Reaction R07399.
2) (R)-2-Methylmalate => 2-Methylmaleate. (R)-2-Methylmalate <=> 2-Methylmaleate + H2O (R03896, EC 4.2.1.35). Catalysed by 3-isopropylmalate/(R)-2-methylmalate dehydratase large subunit: BCGT_2828; 3-isopropylmalate/(R)-2-methylmalate dehydratase small subunit: BCGT_2827.
3) 2-Methylmaleate => D-erythro-3-Methylmalate. 2-Methylmaleate + H2O <=> D-erythro-3-Methylmalate (R03898, EC 4.2.1.35). Catalysed by 3-isopropylmalate/(R)-2-methylmalate dehydratase large subunit: BCGT_2828; 3-isopropylmalate/(R)-2-methylmalate dehydratase small subunit: BCGT_2827.
4) D-erythro-3-Methylmalate => 2-Oxobutanoate. 2-Oxobutanoate + CO2 + NADH + H+ <=> D-erythro-3-Methylmalate + NAD+ (R00994, EC 1.1.1.85). Catalysed by 3-isopropylmalate dehydrogenase: BCGT_2835.

## Further reactions
  L-Aspartate => 4-Phospho-L-aspartate. ATP + L-Aspartate <=> ADP + 4-Phospho-L-aspartate (R00480, EC 2.7.2.4). Catalysed by aspartate kinase: BCGT_3571.
  4-Phospho-L-aspartate => L-Aspartate 4-semialdehyde. L-Aspartate 4-semialdehyde + Orthophosphate + NADP+ <=> 4-Phospho-L-aspartate + NADPH + H+ (R02291, EC 1.2.1.11). Catalysed by aspartate-semialdehyde dehydrogenase: BCGT_3570.
  2-Oxoglutarate <=> L-Glutamate. L-Alanine + 2-Oxoglutarate <=> Pyruvate + L-Glutamate (R00258, EC 2.6.1.2). Catalysed by alanine-synthesizing transaminase: BCGT_0105.
  2-Oxoglutarate => Succinyl-CoA. 2 Reduced ferredoxin + Succinyl-CoA + CO2 + 2 H+ <=> 2 Oxidized ferredoxin + 2-Oxoglutarate + CoA (R01197, EC 1.2.7.11, 1.2.7.3). Catalysed by 2-oxoglutarate/2-oxoacid ferredoxin oxidoreductase subunit alpha: BCGT_2287; 2-oxoglutarate/2-oxoacid ferredoxin oxidoreductase subunit beta: BCGT_2286.
  2-Oxoglutarate => Succinyl-CoA. 2-Oxoglutarate + CoA + NAD+ <=> Succinyl-CoA + CO2 + NADH + H+ (R08549, EC 1.2.1.105). Catalysed by dihydrolipoyl dehydrogenase: BCGT_0236; multifunctional 2-oxoglutarate metabolism enzyme: BCGT_1081.
  2-Oxoadipate => Glutaryl-CoA. 2-Oxoadipate + CoA + NAD+ <=> Glutaryl-CoA + CO2 + NADH + H+ (R01933, EC 1.2.1.-). Catalysed by dihydrolipoyl dehydrogenase: BCGT_0236.
  Pyruvate => Acetyl-CoA. Pyruvate + CoA + NAD+ <=> Acetyl-CoA + CO2 + NADH + H+ (R00209, EC 1.2.1.104). Catalysed by pyruvate dehydrogenase E1 component: BCGT_2064; dihydrolipoyl dehydrogenase: BCGT_0236; pyruvate dehydrogenase E2 component (dihydrolipoyllysine-residue acetyltransferase): BCGT_2032.
  Pyruvate => Acetyl-CoA. 2 Reduced ferredoxin + Acetyl-CoA + CO2 + 2 H+ <=> 2 Oxidized ferredoxin + Pyruvate + CoA (R01196, EC 1.2.7.11). Catalysed by 2-oxoglutarate/2-oxoacid ferredoxin oxidoreductase subunit alpha: BCGT_2287; 2-oxoglutarate/2-oxoacid ferredoxin oxidoreductase subunit beta: BCGT_2286.
  3-Methyl-2-oxobutanoic acid => 2-Methylpropanoyl-CoA. 3-Methyl-2-oxobutanoic acid + CoA + NAD+ <=> 2-Methylpropanoyl-CoA + CO2 + NADH + H+ (R01210, EC 1.2.1.25). Catalysed by 2-oxoisovalerate dehydrogenase E1 component subunit alpha: BCGT_2335; 2-oxoisovalerate dehydrogenase E1 component subunit beta: BCGT_2334; dihydrolipoyl dehydrogenase: BCGT_0236; 2-oxoisovalerate dehydrogenase E2 component (dihydrolipoyl transacylase): BCGT_2333.
  2-Oxobutanoate <=> (S)-2-Aminobutanoate. (S)-2-Aminobutanoate + 2-Oxoglutarate <=> 2-Oxobutanoate + L-Glutamate (R10991, EC 2.6.1.42). Catalysed by branched-chain amino acid aminotransferase: BCGT_2027.
  (S)-3-Methyl-2-oxopentanoic acid => (S)-2-Methylbutanoyl-CoA. (S)-3-Methyl-2-oxopentanoic acid + CoA + NAD+ <=> (S)-2-Methylbutanoyl-CoA + CO2 + NADH + H+ (R03171, EC 1.2.1.25). Catalysed by 2-oxoisovalerate dehydrogenase E1 component subunit alpha: BCGT_2335; 2-oxoisovalerate dehydrogenase E1 component subunit beta: BCGT_2334; dihydrolipoyl dehydrogenase: BCGT_0236; 2-oxoisovalerate dehydrogenase E2 component (dihydrolipoyl transacylase): BCGT_2333.
  alpha-Isopropylmalate => (2R,3S)-3-Isopropylmalate. (2R,3S)-3-Isopropylmalate <=> alpha-Isopropylmalate (R10170, EC 4.2.1.33). Catalysed by 3-isopropylmalate/(R)-2-methylmalate dehydratase large subunit: BCGT_2828; 3-isopropylmalate/(R)-2-methylmalate dehydratase small subunit: BCGT_2827.
  (2R,3S)-3-Isopropylmalate => 4-Methyl-2-oxopentanoate. (2R,3S)-3-Isopropylmalate + NAD+ <=> 4-Methyl-2-oxopentanoate + CO2 + NADH + H+ (R10052, EC 1.1.1.85). Catalysed by 3-isopropylmalate dehydrogenase: BCGT_2835.
  4-Methyl-2-oxopentanoate <=> L-Leucine. L-Leucine + 2-Oxoglutarate <=> 4-Methyl-2-oxopentanoate + L-Glutamate (R01090, EC 2.6.1.42). Catalysed by branched-chain amino acid aminotransferase: BCGT_2027.
  4-Methyl-2-oxopentanoate => 3-Methylbutanoyl-CoA. 4-Methyl-2-oxopentanoate + CoA + NAD+ <=> 3-Methylbutanoyl-CoA + CO2 + NADH + H+ (R01651, EC 1.2.1.25). Catalysed by 2-oxoisovalerate dehydrogenase E1 component subunit alpha: BCGT_2335; 2-oxoisovalerate dehydrogenase E1 component subunit beta: BCGT_2334; dihydrolipoyl dehydrogenase: BCGT_0236; 2-oxoisovalerate dehydrogenase E2 component (dihydrolipoyl transacylase): BCGT_2333.
  2-(2'-Methylthio)ethylmalic acid <=> 3-(2'-Methylthio)ethylmalic acid (R08620, EC 4.2.1.170). Catalysed by 3-isopropylmalate/(R)-2-methylmalate dehydratase large subunit: BCGT_2828.
  Links 2-Oxo-5-methylthiopentanoic acid and Homomethionine. 2-Oxo-5-methylthiopentanoic acid + L-Amino acid <=> Homomethionine + 2-Oxo acid (R08622, EC 2.6.1.-). Catalysed by branched-chain amino acid aminotransferase: BCGT_2027.
  2-(3'-Methylthio)propylmalic acid <=> 3-(3'-Methylthio)propylmalic acid (R08624, EC 4.2.1.170). Catalysed by 3-isopropylmalate/(R)-2-methylmalate dehydratase large subunit: BCGT_2828.
  Links 2-Oxo-6-methylthiohexanoic acid and Dihomomethionine. 2-Oxo-6-methylthiohexanoic acid + L-Amino acid <=> Dihomomethionine + 2-Oxo acid (R08626, EC 2.6.1.-). Catalysed by branched-chain amino acid aminotransferase: BCGT_2027.
  2-(4'-Methylthio)butylmalic acid <=> 3-(4'-Methylthio)butylmalic acid (R08628, EC 4.2.1.170). Catalysed by 3-isopropylmalate/(R)-2-methylmalate dehydratase large subunit: BCGT_2828.
  2-(5'-Methylthio)pentylmalic acid <=> 3-(5'-Methylthio)pentylmalic acid (R08634, EC 4.2.1.170). Catalysed by 3-isopropylmalate/(R)-2-methylmalate dehydratase large subunit: BCGT_2828.
  2-(6'-Methylthio)hexylmalic acid <=> 3-(6'-Methylthio)hexylmalic acid (R08641, EC 4.2.1.170). Catalysed by 3-isopropylmalate/(R)-2-methylmalate dehydratase large subunit: BCGT_2828.
  2-(7'-Methylthio)heptylmalic acid <=> 3-(7'-Methylthio)heptylmalic acid (R08645, EC 4.2.1.170). Catalysed by 3-isopropylmalate/(R)-2-methylmalate dehydratase large subunit: BCGT_2828.

## Modules complete in this genome
  Valine/isoleucine biosynthesis, pyruvate => valine / 2-oxobutanoate => isoleucine (M00019)
  Ornithine biosynthesis, glutamate => ornithine (M00028)
  Citrate cycle, first carbon oxidation, oxaloacetate => 2-oxoglutarate (M00010)
  Citrate cycle, second carbon oxidation, 2-oxoglutarate => oxaloacetate (M00011)
  Leucine biosynthesis, 2-oxoisovalerate => 2-oxoisocaproate (M00432)
  Pyruvate oxidation, pyruvate => acetyl-CoA (M00307)
